iCBI665_v2 (TrinhLab/ctherm-gem): Peptidoglycan Metabolism
Organism: an organism or community that the file does not name
4 reactions and 2 genes.
The model file names no subsystems; reactions are grouped by the subsystem or pathway that their identifiers have in BiGG, VMH, KEGG or MetaCyc, so a group may be only a fragment of its pathway.

reaction | equation | compartment | EC | gene rule | PMID
UDP N acetyl D glucosamine N acetyl alpha D muramyloyl L Ala gamma D Glu L Lys D Ala D Ala diphosphoundecaprenol 4 beta N acetylglucosaminlytransferase | UDP-N-acetylglucosamine + MurAc(oyl-L-Ala-D-gamma-Glu-L-Lys-D-Ala-D-Ala)-diphospho- undecaprenol → UDP + Undecaprenyl-diphospho-N-acetylmuramoyl-(N-acetylglucosamine)-L-alanyl-gamma-D-glutamyl-L-lysyl-D-alanyl-D-alanine | cytosol_0 | 2.4.1.227 | CLO1313_RS06310_CDS_1 | -
Undecaprenyl diphospho N acetylmuramoyl N acetylglucosamine L alanyl gamma D glutamyl L lysyl D alanyl D alanine ammonia ligase ADP forming | ATP + NH3 + Undecaprenyl-diphospho-N-acetylmuramoyl-(N-acetylglucosamine)-L-alanyl-gamma-D-glutamyl-L-lysyl-D-alanyl-D-alanine → ADP + Phosphate + H+ + Undecaprenyl-diphospho-N-acetylmuramoyl-(N-acetylglucosamine)-L-alanyl-D-isoglutaminyl-L-lysyl-D-alanyl-D-alanine | cytosol_0 | 6.3.1.2, 6.3.5.- | unknown gene | -
UDP N acetylmuramoyl L alanyl D glutamate L lysine ligase | ATP + L-Lysine + UDP-N-acetylmuramoyl-L-alanyl-D-glutamate → ADP + Phosphate + H+ + UDP-N-acetylmuramoyl-L-alanyl-gamma-D-glutamyl-L-lysine | cytosol_0 | 6.3.2.7 | unknown gene | -
UDP N acetylmuramoyl L alanyl D glutamyl L lysine alanyl D alanine | ATP + Ala-Ala + UDP-N-acetylmuramoyl-L-alanyl-gamma-D-glutamyl-L-lysine → ADP + Phosphate + H+ + UDPMurAc(oyl-L-Ala-D-gamma-Glu-L-Lys-D-Ala-D-Ala) | cytosol_0 | 6.3.2.10 | CLO1313_RS06295_CDS_1 | -